AGORA2 Bifidobacterium breve MCC 1340: Tryptophan metabolism
Organism: Bifidobacterium breve MCC 1340
6 reactions and 5 genes.

- chorismate + L-glutamine → anthranilate + L-glutamate + H+ + Pyruvate in the cytosol. anthranilate synthase (EC 4.1.3.27), encoded by BBM1340_RS03680 and BBM1340_RS07385.
- anthranilate + 5-Phospho-alpha-D-ribose 1-diphosphate → Diphosphate + N-(5-Phospho-D-ribosyl)anthranilate in the cytosol. anthranilate phosphoribosyltransferase (EC 2.4.2.18), encoded by BBM1340_RS08180.
- chorismate + Ammonium → anthranilate + H2O + H+ + Pyruvate in the cytosol. anthranilate synthase 2 (EC 4.1.3.27), encoded by BBM1340_RS03680 and BBM1340_RS07385.
- C-(3-Indolyl)-glycerol 3-phosphate + L-serine → Glyceraldehyde 3-phosphate + H2O + L-tryptophan in the cytosol. tryptophan synthase (indoleglycerol phosphate) (EC 4.2.1.20), encoded by BBM1340_RS07285 and BBM1340_RS07280.
- C-(3-Indolyl)-glycerol 3-phosphate ⇌ Glyceraldehyde 3-phosphate + Indole in the cytosol. (1S,2R)-1-C-(indol-3-yl)glycerol 3-phosphate (EC 4.2.1.20), encoded by BBM1340_RS07285 and BBM1340_RS07280.
- Indole + L-serine → H2O + L-tryptophan in the cytosol. tryptophan synthase (indole) (EC 4.2.1.122, 4.2.1.20), encoded by BBM1340_RS07285 and BBM1340_RS07280.

Genes: BBM1340_RS08180, BBM1340_RS03680, BBM1340_RS07385, BBM1340_RS07285, BBM1340_RS07280